One subsystem of GintestinalisAssemblageAWB (maureencarey/paradigm), a genome-scale metabolic model of an organism or community that the file does not name: 62 reactions and 5 genes.
The model file names no subsystems; reactions are grouped by the subsystem or pathway that their identifiers have in BiGG, VMH, KEGG or MetaCyc, so a group may be only a fragment of its pathway.

1. CAATPS
   ATP [cytosol] + 2 Calcium [cytosol] + H2O [cytosol] -> ADP [cytosol] + 2 Calcium [extracellular space] + H+ [extracellular space] + Phosphate [cytosol]
   Genes: GL50803_16958-t26_1-p1
   MetaNetX MNXR96438

2. Aminophospholipid translocase (pe1801829Z12Z), extracellular
   ATP [cytosol] + H2O [cytosol] + Phosphatidylethanolamine (18:0/18:2(9Z,12Z)) [cytosol] -> ADP [cytosol] + H+ [cytosol] + Phosphatidylethanolamine (18:0/18:2(9Z,12Z)) [extracellular space] + Phosphate [cytosol]
   Genes: GL50803_10019-t26_1-p1 or GL50803_101810-t26_1-p1 or GL50803_16958-t26_1-p1
   MetaNetX MNXR102447

3. Aminophospholipid translocase (pe18111Z1829Z12Z), extracellular
   ATP [cytosol] + H2O [cytosol] + Phosphatidylethanolamine (18:1(11Z)/18:2(9Z,12Z)) [cytosol] -> ADP [cytosol] + H+ [cytosol] + Phosphatidylethanolamine (18:1(11Z)/18:2(9Z,12Z)) [extracellular space] + Phosphate [cytosol]
   Genes: GL50803_10019-t26_1-p1 or GL50803_101810-t26_1-p1 or GL50803_16958-t26_1-p1
   MetaNetX MNXR102452

4. Aminophospholipid translocase (pe18111Z1835Z9Z12Z), extracellular
   ATP [cytosol] + H2O [cytosol] + Phosphatidylethanolamine (18:1(11Z)/18:3(5Z,9Z,12Z)) [cytosol] -> ADP [cytosol] + H+ [cytosol] + Phosphatidylethanolamine (18:1(11Z)/18:3(5Z,9Z,12Z)) [extracellular space] + Phosphate [cytosol]
   Genes: GL50803_10019-t26_1-p1 or GL50803_101810-t26_1-p1 or GL50803_16958-t26_1-p1
   MetaNetX MNXR102453

5. Aminophospholipid translocase (pe1819Z1819Z), extracellular
   ATP [cytosol] + H2O [cytosol] + Phosphatidylethanolamine (18:1(9Z)/18:1(9Z)) [cytosol] -> ADP [cytosol] + H+ [cytosol] + Phosphatidylethanolamine (18:1(9Z)/18:1(9Z)) [extracellular space] + Phosphate [cytosol]
   Genes: GL50803_10019-t26_1-p1 or GL50803_101810-t26_1-p1 or GL50803_16958-t26_1-p1
   MetaNetX MNXR102455

6. Aminophospholipid translocase (pe1819Z1845Z9Z12Z15Z), extracellular
   ATP [cytosol] + H2O [cytosol] + Phosphatidylethanolamine (18:1(9Z)/18:4(5Z,9Z,12Z,15Z)) [cytosol] -> ADP [cytosol] + H+ [cytosol] + Phosphatidylethanolamine (18:1(9Z)/18:4(5Z,9Z,12Z,15Z)) [extracellular space] + Phosphate [cytosol]
   Genes: GL50803_10019-t26_1-p1 or GL50803_101810-t26_1-p1 or GL50803_16958-t26_1-p1
   MetaNetX MNXR102458

7. Aminophospholipid translocase (pgp18111Z160), extracellular
   ATP [cytosol] + H2O [cytosol] + Phosphatidylglycerophosphate (1-(11Z)-octadecenoyl,2-hexadecanoyl, 18:1(11Z)/16:0) [cytosol] -> ADP [cytosol] + H+ [cytosol] + Phosphatidylglycerophosphate (1-(11Z)-octadecenoyl,2-hexadecanoyl, 18:1(11Z)/16:0) [extracellular space] + Phosphate [cytosol]
   Genes: GL50803_10019-t26_1-p1 or GL50803_101810-t26_1-p1 or GL50803_16958-t26_1-p1
   MetaNetX MNXR102556

8. Aminophospholipid translocase (pail1819Z160), extracellular
   ATP [cytosol] + H2O [cytosol] + 1-Phosphatidyl-D-myo-inositol (1-(9Z)-octadecenoyl,2-hexadecanoyl, 18:1(9Z)/16:0) [cytosol] -> ADP [cytosol] + H+ [cytosol] + 1-Phosphatidyl-D-myo-inositol (1-(9Z)-octadecenoyl,2-hexadecanoyl, 18:1(9Z)/16:0) [extracellular space] + Phosphate [cytosol]
   Genes: GL50803_10019-t26_1-p1 or GL50803_101810-t26_1-p1 or GL50803_16958-t26_1-p1
   MetaNetX MNXR102330

9. Aminophospholipid translocase (pe1801819Z), extracellular
   ATP [cytosol] + H2O [cytosol] + Phosphatidylethanolamine (18:0/18:1(9Z)) [cytosol] -> ADP [cytosol] + H+ [cytosol] + Phosphatidylethanolamine (18:0/18:1(9Z)) [extracellular space] + Phosphate [cytosol]
   Genes: GL50803_10019-t26_1-p1 or GL50803_101810-t26_1-p1 or GL50803_16958-t26_1-p1
   MetaNetX MNXR102446

10. Aminophospholipid translocase (pe1819Z1829Z12Z), extracellular
   ATP [cytosol] + H2O [cytosol] + Phosphatidylethanolamine (18:1(9Z)/18:2(9Z,12Z)) [cytosol] -> ADP [cytosol] + H+ [cytosol] + Phosphatidylethanolamine (18:1(9Z)/18:2(9Z,12Z)) [extracellular space] + Phosphate [cytosol]
   Genes: GL50803_10019-t26_1-p1 or GL50803_101810-t26_1-p1 or GL50803_16958-t26_1-p1
   MetaNetX MNXR102456

11. Aminophospholipid translocase (pg18111Z160), extracellular
   ATP [cytosol] + H2O [cytosol] + Phosphatidylglycerol (1-(11Z)-octadecenoyl,2-hexadecanoyl, 18:1(11Z)/16:0) [cytosol] -> ADP [cytosol] + H+ [cytosol] + Phosphatidylglycerol (1-(11Z)-octadecenoyl,2-hexadecanoyl, 18:1(11Z)/16:0) [extracellular space] + Phosphate [cytosol]
   Genes: GL50803_10019-t26_1-p1 or GL50803_101810-t26_1-p1 or GL50803_16958-t26_1-p1
   MetaNetX MNXR102522

12. Aminophospholipid translocase (pg1819Z160), extracellular
   ATP [cytosol] + H2O [cytosol] + Phosphatidylglycerol (1-(9Z)-octadecenoyl,2-hexadecanoyl, 18:1(9Z)/16:0) [cytosol] -> ADP [cytosol] + H+ [cytosol] + Phosphatidylglycerol (1-(9Z)-octadecenoyl,2-hexadecanoyl, 18:1(9Z)/16:0) [extracellular space] + Phosphate [cytosol]
   Genes: GL50803_10019-t26_1-p1 or GL50803_101810-t26_1-p1 or GL50803_16958-t26_1-p1
   MetaNetX MNXR102523

13. Aminophospholipid translocase (pgp1819Z160), extracellular
   ATP [cytosol] + H2O [cytosol] + Phosphatidylglycerophosphate (1-(9Z)-octadecenoyl,2-hexadecanoyl, 18:1(9Z)/16:0) [cytosol] -> ADP [cytosol] + H+ [cytosol] + Phosphatidylglycerophosphate (1-(9Z)-octadecenoyl,2-hexadecanoyl, 18:1(9Z)/16:0) [extracellular space] + Phosphate [cytosol]
   Genes: GL50803_10019-t26_1-p1 or GL50803_101810-t26_1-p1 or GL50803_16958-t26_1-p1
   MetaNetX MNXR102557

14. Acetate reversible transport via proton symport
   Acetate [extracellular space] + H+ [extracellular space] -> Acetate [cytosol] + H+ [cytosol]
   Genes: GL50803_113143-t26_1-p1
   MetaNetX MNXR95429

15. Aminophospholipid translocase (pe1801835Z9Z12Z), extracellular
   ATP [cytosol] + H2O [cytosol] + Phosphatidylethanolamine (18:0/18:3(5Z,9Z,12Z)) [cytosol] -> ADP [cytosol] + H+ [cytosol] + Phosphatidylethanolamine (18:0/18:3(5Z,9Z,12Z)) [extracellular space] + Phosphate [cytosol]
   Genes: GL50803_10019-t26_1-p1 or GL50803_101810-t26_1-p1 or GL50803_16958-t26_1-p1
   MetaNetX MNXR102448

16. Aminophospholipid translocase (pe1801845Z9Z12Z15Z), extracellular
   ATP [cytosol] + H2O [cytosol] + Phosphatidylethanolamine (18:0/18:4(5Z,9Z,12Z,15Z)) [cytosol] -> ADP [cytosol] + H+ [cytosol] + Phosphatidylethanolamine (18:0/18:4(5Z,9Z,12Z,15Z)) [extracellular space] + Phosphate [cytosol]
   Genes: GL50803_10019-t26_1-p1 or GL50803_101810-t26_1-p1 or GL50803_16958-t26_1-p1
   MetaNetX MNXR102449

17. Aminophospholipid translocase (pe18111Z1819Z), extracellular
   ATP [cytosol] + H2O [cytosol] + Phosphatidylethanolamine (18:1(11Z)/18:1(9Z)) [cytosol] -> ADP [cytosol] + H+ [cytosol] + Phosphatidylethanolamine (18:1(11Z)/18:1(9Z)) [extracellular space] + Phosphate [cytosol]
   Genes: GL50803_10019-t26_1-p1 or GL50803_101810-t26_1-p1 or GL50803_16958-t26_1-p1
   MetaNetX MNXR102451

18. Aminophospholipid translocase (pe18111Z1845Z9Z12Z15Z), extracellular
   ATP [cytosol] + H2O [cytosol] + Phosphatidylethanolamine (18:1(11Z)/18:4(5Z,9Z,12Z,15Z)) [cytosol] -> ADP [cytosol] + H+ [cytosol] + Phosphatidylethanolamine (18:1(11Z)/18:4(5Z,9Z,12Z,15Z)) [extracellular space] + Phosphate [cytosol]
   Genes: GL50803_10019-t26_1-p1 or GL50803_101810-t26_1-p1 or GL50803_16958-t26_1-p1
   MetaNetX MNXR102454

19. Aminophospholipid translocase (pe1829Z12Z1835Z9Z12Z), extracellular
   ATP [cytosol] + H2O [cytosol] + Phosphatidylethanolamine (18:2(9Z,12Z)/18:3(5Z,9Z,12Z)) [cytosol] -> ADP [cytosol] + H+ [cytosol] + Phosphatidylethanolamine (18:2(9Z,12Z)/18:3(5Z,9Z,12Z)) [extracellular space] + Phosphate [cytosol]
   Genes: GL50803_10019-t26_1-p1 or GL50803_101810-t26_1-p1 or GL50803_16958-t26_1-p1
   MetaNetX MNXR102460

20. ATPase  cytosolic, EC 3.6.3.37, 3.6.3.49, 3.6.3.35, 3.6.3.12, 3.6.3.20, 3.6.3.18, 3.6.4.11, 3.6.3.34, 3.6.3.17, 3.6.3.23, 3.6.3.4, 3.6.4.4, 3.6.3.24, 3.6.1.5, 3.6.3.50, 3.6.3.51, 3.6.4.3, 3.6.3.52, 3.6.3.32, 3.6.3.8, 3.6.3.25, 3.6.3.33, 3.6.3.2, 3.6.3.31, 3.6.3.46, 3.6.1.3, 3.6.4.8, 3.6.3.22, 3.6.3.29, 3.6.3.15, 3.6.3.3, 3.6.3.6, 3.6.4.13, 3.6.3.14, 3.6.3.9, 3.6.3.11, 3.6.3.16, 3.6.3.30, 3.6.4.1, 3.6.3.27, 3.6.4.10, 3.6.4.12, 3.6.1.8, 3.6.3.38, 3.6.3.39, 3.6.3.26, 3.6.3.44, 3.6.3.53, 3.6.3.7, 3.6.4.6, 3.6.3.21, 3.6.4.9, 3.6.3.19, 3.6.3.28, 3.6.3.40, 3.6.3.48, 3.6.3.36, 3.6.3.1, 3.6.3.43, 3.6.3.5, 3.6.4.5, 3.6.4.2, 3.6.3.54, 3.6.1.15, 3.6.4.7, 3.6.3.42, 3.6.3.41, 3.6.3.47, 3.6.3.10
   ATP [cytosol] + H2O [cytosol] -> ADP [cytosol] + H+ [extracellular space] + Phosphate [cytosol]
   Genes: GL50803_96670-t26_1-p1
   Rhea 13065, 13068; KEGG R00086; MetaNetX MNXR96131

21. Aminophospholipid translocase (pail18111Z160), extracellular
   ATP [cytosol] + H2O [cytosol] + 1-Phosphatidyl-D-myo-inositol (1-(11Z)-octadecenoyl,2-hexadecanoyl, 18:1(11Z)/16:0) [cytosol] -> ADP [cytosol] + H+ [cytosol] + 1-Phosphatidyl-D-myo-inositol (1-(11Z)-octadecenoyl,2-hexadecanoyl, 18:1(11Z)/16:0) [extracellular space] + Phosphate [cytosol]
   Genes: GL50803_10019-t26_1-p1 or GL50803_101810-t26_1-p1 or GL50803_16958-t26_1-p1
   MetaNetX MNXR102329

22. Aminophospholipid translocase (pe1819Z1835Z9Z12Z), extracellular
   ATP [cytosol] + H2O [cytosol] + Phosphatidylethanolamine (18:1(9Z)/18:3(5Z,9Z,12Z)) [cytosol] -> ADP [cytosol] + H+ [cytosol] + Phosphatidylethanolamine (18:1(9Z)/18:3(5Z,9Z,12Z)) [extracellular space] + Phosphate [cytosol]
   Genes: GL50803_10019-t26_1-p1 or GL50803_101810-t26_1-p1 or GL50803_16958-t26_1-p1
   MetaNetX MNXR102457

23. Sodium proton antiporter (H:NA is 1.5)
   3 H+ [extracellular space] + 2 Sodium [cytosol] -> 3 H+ [cytosol] + 2 Sodium [extracellular space]
   Rhea 29247, 29248; MetaNetX MNXR101914

24. Zinc (Zn2+)-Iron (Fe2+) Permease (Zip), Tcdb:2.A.55.2.3
   H+ [extracellular space] + Zinc [extracellular space] -> H+ [cytosol] + Zinc [cytosol]

25. Fructose transport via PEP:Pyr PTS (f6p generating)
   D-Fructose [extracellular space] + Phosphoenolpyruvate [cytosol] -> D-Fructose 6-phosphate [cytosol] + Pyruvate [cytosol]
   MetaNetX MNXR99662

26. ATP-binding Cassette (ABC) TCDB:3.A.1.208.15
   ATP [cytosol] + Reduced glutathione [cytosol] + H2O [cytosol] -> ADP [cytosol] + Reduced glutathione [extracellular space] + H+ [cytosol] + Phosphate [cytosol]
   Rhea 29788, 29789; MetaNetX MNXR100447

27. N-acetyl-D-mannosamine transport via PTS
   N-Acetyl-D-mannosamine [extracellular space] + Phosphoenolpyruvate [cytosol] -> N-Acetyl-D-mannosamine 6-phosphate [cytosol] + Pyruvate [cytosol]
   MetaNetX MNXR95275

28. D-glucose transport in via proton symport
   D-Glucose [extracellular space] + H+ [extracellular space] -> D-Glucose [cytosol] + H+ [cytosol]
   MetaNetX MNXR100238

29. D-galactose transport  via proton symport
   D-Galactose [extracellular space] + 2 H+ [extracellular space] -> D-Galactose [cytosol] + 2 H+ [cytosol]
   MetaNetX MNXR100027

30. Sodium proton antiporter  HNA is 11
   H+ [extracellular space] + Sodium [cytosol] -> H+ [cytosol] + Sodium [extracellular space]
   Rhea 29420, 29422; MetaNetX MNXR101803

31. D-glucose transport in via proton symport
   D-Glucose [extracellular space] + 2 H+ [extracellular space] -> D-Glucose [cytosol] + 2 H+ [cytosol]
   MetaNetX MNXR100239

32. Heme Transport by ABCg2
   ATP [cytosol] + H2O [cytosol] + Protoheme C34H30FeN4O4 [cytosol] -> ADP [cytosol] + H+ [cytosol] + Protoheme C34H30FeN4O4 [extracellular space] + Phosphate [cytosol]

33. Uptake of Hexadecanoate by the enterocytes, EC 6.2.1.3
   ATP [cytosol] + Coenzyme A [cytosol] + Hexadecanoate (n-C16:0) [extracellular space] -> AMP [cytosol] + Palmitoyl-CoA (n-C16:0CoA) [cytosol] + Diphosphate [cytosol]
   MetaNetX MNXR102341

34. Uptake of uptake of Hexadecanoate by the enterocytes by the enterocytes
   ATP [cytosol] + Coenzyme A [cytosol] + Tetradecanoate (n-C14:0) [extracellular space] -> AMP [cytosol] + Diphosphate [cytosol] + Tetradecanoyl-CoA (n-C14:0CoA) [cytosol]
   MetaNetX MNXR104970

35. Ca ATPase
   ATP [cytosol] + Calcium [cytosol] + H2O [cytosol] -> ADP [cytosol] + Calcium [extracellular space] + H+ [extracellular space] + Phosphate [cytosol]

36. Transport of Proline via Pat4
   L-Proline [extracellular space] -> L-Proline [cytosol]

37. Hydrogen peroxide transport via diffusion
   Hydrogen peroxide [extracellular space] <-> Hydrogen peroxide [cytosol]
   MetaNetX MNXR98640

38. LYStiDF
   L-Lysine [extracellular space] -> L-Lysine [cytosol]
   MetaNetX MNXR101269

39. Octanoate transport via diffusion
   Octanoate (n-C8:0) [extracellular space] <-> Octanoate (n-C8:0) [cytosol]
   Rhea 29761, 29759; MetaNetX MNXR99126

40. Maltose transport (uniport)
   Maltose [extracellular space] <-> Maltose [cytosol]
   Rhea 33173, 33174; MetaNetX MNXR101364

41. Octadecanoate  n C180  transport in via uniport
   Octadecanoate (n-C18:0) [extracellular space] <-> Octadecanoate (n-C18:0) [cytosol]
   Rhea 39808, 39807; MetaNetX MNXR99109

42. L-isoleucine transport via diffusion (extracellular to cytosol)
   L-Isoleucine [extracellular space] -> L-Isoleucine [cytosol]
   MetaNetX MNXR100824

43. Octadecenoate  n C181  transport in via uniport
   Octadecenoate (n-C18:1) [extracellular space] <-> Octadecenoate (n-C18:1) [cytosol]
   Rhea 33656, 33655; MetaNetX MNXR99110

44. Citrate reversible transport via symport
   Citrate [extracellular space] + H+ [extracellular space] <-> Citrate [cytosol] + H+ [cytosol]
   Rhea 32125, 32123; MetaNetX MNXR96746

45. RTOTAL transport
   Rtotal c [extracellular space] -> Rtotal c [cytosol]
   MetaNetX MNXR104110

46. Transport of Glycerophosphoric Acid
   Glycerol 3-phosphate [extracellular space] -> Glycerol 3-phosphate [cytosol]

47. H2O transport via diffusion
   H2O [extracellular space] <-> H2O [cytosol]
   Rhea 29667, 29670; MetaNetX MNXR98641

48. O2 transport  diffusion
   O2 [extracellular space] <-> O2 [cytosol]
   MetaNetX MNXR102090

49. PAP reversible uniport
   Adenosine 3',5'-bisphosphate [extracellular space] <-> Adenosine 3',5'-bisphosphate [cytosol]
   MetaNetX MNXR102382

50. Oxidized glutathione irreversible uniport
   Oxidized glutathione [extracellular space] -> Oxidized glutathione [cytosol]
   MetaNetX MNXR100443

51. L-lysine transport in via sodium symport
   L-Lysine [extracellular space] + Sodium [extracellular space] -> L-Lysine [cytosol] + Sodium [cytosol]
   MetaNetX MNXR101268

52. L-arginine transport in via sodium symport
   L-Arginine [extracellular space] + Sodium [extracellular space] -> L-Arginine [cytosol] + Sodium [cytosol]
   MetaNetX MNXR95955

53. Transport of L-Histidine with Symport of Sodium And Antiport of Proton by Snat5 Transporter
   H+ [cytosol] + L-Histidine [extracellular space] + Sodium [extracellular space] -> H+ [extracellular space] + L-Histidine [cytosol] + Sodium [cytosol]

54. L-valine transport via diffusion (extracellular to cytosol)
   L-Valine [extracellular space] -> L-Valine [cytosol]
   Rhea 29704, 29705; MetaNetX MNXR105190

55. Major Facilitator(MFS) TCDB:2.A.1.44.1
   L-Threonine [extracellular space] -> L-Threonine [cytosol]
   Rhea 35021, 35020; MetaNetX MNXR104852

56. L-leucine transport via diffusion
   L-Leucine [extracellular space] -> L-Leucine [cytosol]
   MetaNetX MNXR101057

57. L-methionine transport via diffusion (extracellular to cytosol)
   L-Methionine [extracellular space] -> L-Methionine [cytosol]
   MetaNetX MNXR101493

58. ABC bile acid transporter
   ATP [cytosol] + H2O [cytosol] + Taurocholic acid [cytosol] -> ADP [cytosol] + H+ [cytosol] + Phosphate [cytosol] + Taurocholic acid [extracellular space]
   Rhea 50053, 50055; MetaNetX MNXR104744

59. Bile Acid Transport by ABCa8
   ATP [cytosol] + H2O [cytosol] + Taurocholic acid [extracellular space] -> ADP [cytosol] + H+ [cytosol] + Phosphate [cytosol] + Taurocholic acid [cytosol]

60. Active transport
   ATP [cytosol] + H2O [cytosol] + Sulfate [cytosol] -> ADP [cytosol] + H+ [cytosol] + Phosphate [cytosol] + Sulfate [extracellular space]
   Rhea 10192, 10195; MetaNetX MNXR105437

61. Sulfate transport via bicarbonate countertransport
   2 Bicarbonate [cytosol] + Sulfate [extracellular space] -> 2 Bicarbonate [extracellular space] + Sulfate [cytosol]
   MetaNetX MNXR104463

62. Sulfate transport, extracellular
   2 H+ [cytosol] + Sulfate [cytosol] -> 2 H+ [extracellular space] + Sulfate [extracellular space]

Subsystem: Transport, extracellular